# Fructose and mannose metabolism - Geobacillus sp. 12AMOR1
KEGG pathway gea00051
Organism: Geobacillus sp. 12AMOR1 (Prokaryotes > Bacteria > Bacilli > Geobacillus)
Derived from the reference map by orthology, which does not show that the pathway is active here.
Class: Metabolism > Carbohydrate metabolism

GDP-Man biosynthesis, Fru-6P => GDP-Man (module M01000, complete in this genome)
1) D-Fructose 6-phosphate <=> D-Mannose 6-phosphate. D-Mannose 6-phosphate <=> D-Fructose 6-phosphate (R00772, EC 5.3.1.8). Catalysed by mannose-6-phosphate isomerase: yvyI (GARCT_03444).
2) D-Mannose 6-phosphate <=> D-Mannose 1-phosphate (R01818, EC 5.4.2.8). Catalysed by phosphomannomutase / phosphoglucomutase: algC (GARCT_00410).
3) D-Mannose 1-phosphate => GDP-mannose. GTP + D-Mannose 1-phosphate <=> Diphosphate + GDP-mannose (R00885, EC 2.7.7.13). Catalysed by mannose-1-phosphate guanylyltransferase: hddC (GARCT_00407).

Further reactions
  D-Fructose => D-Fructose 6-phosphate. ATP + D-Fructose <=> ADP + D-Fructose 6-phosphate (R00760, EC 2.7.1.4). Catalysed by fructokinase: gmuE (GARCT_03243).
  D-Fructose 6-phosphate => D-Fructose 1,6-bisphosphate. ATP + D-Fructose 6-phosphate <=> ADP + D-Fructose 1,6-bisphosphate (R00756, EC 2.7.1.11). Catalysed by 6-phosphofructokinase 1: pfkA (GARCT_02795).
  D-Fructose 1,6-bisphosphate => D-Fructose 6-phosphate. D-Fructose 1,6-bisphosphate + H2O <=> D-Fructose 6-phosphate + Orthophosphate (R00762, EC 3.1.3.11). Catalysed by fructose-1,6-bisphosphatase II: glpX (GARCT_03367).
  D-Fructose 1,6-bisphosphate <=> D-Glyceraldehyde 3-phosphate. D-Fructose 1,6-bisphosphate <=> Glycerone phosphate + D-Glyceraldehyde 3-phosphate (R01068, EC 4.1.2.13). Catalysed by fructose-bisphosphate aldolase, class II: fbaA (GARCT_03370).
  D-Glyceraldehyde 3-phosphate <=> Glycerone phosphate (R01015, EC 5.3.1.1). Catalysed by triosephosphate isomerase (TIM): tpiA (GARCT_03084).
  D-Fructose 1-phosphate <=> Glycerone phosphate + D-Glyceraldehyde (R02568, EC 4.1.2.13). Catalysed by fructose-bisphosphate aldolase, class II: fbaA.
  D-Fructose 1-phosphate => D-Fructose 1,6-bisphosphate. ATP + D-Fructose 1-phosphate <=> ADP + D-Fructose 1,6-bisphosphate (R13203, EC 2.7.1.56). Catalysed by 1-phosphofructokinase: lacC (GARCT_01860).
  D-Fructose => D-Fructose 1-phosphate. Protein N(pi)-phospho-L-histidine + D-Fructose <=> Protein histidine + D-Fructose 1-phosphate (R03232, EC 2.7.1.202). Catalysed by fructose PTS system EIIBC or EIIC component: fruA (GARCT_01859).
  alpha-D-Glucose <=> D-Fructose (R00878, EC 5.3.1.5). Catalysed by xylose isomerase: xylA (GARCT_01884).
  D-Allose 6-phosphate <=> D-Allulose 6-phosphate (R09030, EC 5.3.1.6). Catalysed by ribose 5-phosphate isomerase B: ywlF (GARCT_03354).
  D-Mannitol 1-phosphate <=> D-Fructose 6-phosphate. D-Mannitol 1-phosphate + NAD+ <=> D-Fructose 6-phosphate + NADH + H+ (R00758, EC 1.1.1.17). Catalysed by mannitol-1-phosphate 5-dehydrogenase: mtlD (GARCT_01925).
  Mannitol => D-Mannitol 1-phosphate. Protein N(pi)-phospho-L-histidine + Mannitol <=> Protein histidine + D-Mannitol 1-phosphate (R02704, EC 2.7.1.197). Catalysed by mannitol PTS system EIIA component: mtlF (GARCT_01926).

Modules complete in this genome
  GDP-Man biosynthesis, Fru-6P => GDP-Man (M01000)
